Drug metabolism in an organism that the file does not name (part 3 of 6)
Subsystem of ecMouseGEM_batch (ecModels, model), a genome-scale metabolic model of an organism that the file does not name. It holds 1039 reactions and 52 genes.

reaction | equation | compartment | EC | gene rule | PMID
SMVitr | simvastatin lactone form [cytosol] → simvastatin lactone form [endoplasmic reticulum] | several | - | - | -
SMVitr (reversible) | simvastatin lactone form [endoplasmic reticulum] → simvastatin lactone form [cytosol] | several | - | - | -
uptake of simvastatin by enterocytes (reversible) | simvastatin lactone form [cytosol] → simvastatin lactone form [extracellular] | several | - | - | -
efflux of simvastatin by P-gp from the enterocytes into lumen (No1) | ATP [cytosol] + H2O [cytosol] + simvastatin lactone form [cytosol] + 5.2214e-06 prot_P21447 [cytosol] → ADP [cytosol] + H+ [cytosol] + Pi [cytosol] + simvastatin lactone form [extracellular] | several | - | Abcb1a | -
conversion of simvastatin pro-drug to active form (No1) | H2O + simvastatin lactone form + 1.1906e-07 prot_Q62087 → H+ + simvastatin dihydroxy acid form | cytosol | - | Pon3 | -
efflux of simvastatin dihydroxy acid form into hepatic vein | simvastatin dihydroxy acid form [cytosol] → simvastatin dihydroxy acid form [extracellular] | several | - | - | -
efflux of simvastatin dihydroxy acid form into hepatic vein (reversible) | simvastatin dihydroxy acid form [extracellular] → simvastatin dihydroxy acid form [cytosol] | several | - | - | -
conversion of open acid form to lactone form of simvastatin | ATP + simvastatin dihydroxy acid form → AMP + PPi + simvastatin lactone form | cytosol | - | - | -
SMVACIDitr | simvastatin dihydroxy acid form [cytosol] → simvastatin dihydroxy acid form [endoplasmic reticulum] | several | - | - | -
SMVACIDitr (reversible) | simvastatin dihydroxy acid form [endoplasmic reticulum] → simvastatin dihydroxy acid form [cytosol] | several | - | - | -
efflux of simvastatin dihydroxy acid form into bile (No1) | ATP [cytosol] + H2O [cytosol] + simvastatin dihydroxy acid form [cytosol] + 5.2214e-06 prot_P21447 [cytosol] → ADP [cytosol] + H+ [cytosol] + Pi [cytosol] + simvastatin dihydroxy acid form [extracellular] | several | - | Abcb1a | -
glucuronidation of the open acid form of simvastatin (arm) | UDP-glucuronate + simvastatin dihydroxy acid form → pmet_MA-R12843 | endoplasmic reticulum | - | Ugt1a1 or Ugt1a2 | -
glucuronidation of the open acid form of simvastatin (No1) | 0.0034722 prot_Q63886 [cytosol] + pmet_MA-R12843 [endoplasmic reticulum] → UDP [endoplasmic reticulum] + simvastatin-acyl-glucuronide [endoplasmic reticulum] | several | - | Ugt1a1 | -
spontaneous conversion of glucuronide to lactone form of simvastatin | simvastatin-acyl-glucuronide → glucuronate + simvastatin lactone form | endoplasmic reticulum | - | - | -
formation of 3,5-dihydrodoil simvastatin (No1) | H+ [endoplasmic reticulum] + NADPH [endoplasmic reticulum] + O2 [endoplasmic reticulum] + simvastatin lactone form [endoplasmic reticulum] + 0.00010808 prot_Q64464 [cytosol] → NADP+ [endoplasmic reticulum] + 3',5'-dihydrodiol-simvastatin-lactone form [endoplasmic reticulum] | several | - | - | -
35DSMVitr | 3',5'-dihydrodiol-simvastatin-lactone form [endoplasmic reticulum] → 3',5'-dihydrodiol-simvastatin-lactone form [cytosol] | several | - | - | -
efflux of 3,5-dihydrodiol-simvastatin-lactone form into bile | ATP [cytosol] + H2O [cytosol] + 3',5'-dihydrodiol-simvastatin-lactone form [cytosol] → ADP [cytosol] + H+ [cytosol] + Pi [cytosol] + 3',5'-dihydrodiol-simvastatin-lactone form [extracellular] | several | - | - | -
35DSMVitr (reversible) | 3',5'-dihydrodiol-simvastatin-lactone form [cytosol] → 3',5'-dihydrodiol-simvastatin-lactone form [endoplasmic reticulum] | several | - | - | -
oxidation of simvastatin to 6-beta-hydroxy simvastatin (No1) | H+ [endoplasmic reticulum] + NADPH [endoplasmic reticulum] + O2 [endoplasmic reticulum] + simvastatin lactone form [endoplasmic reticulum] + 0.00010808 prot_Q64464 [cytosol] → H2O [endoplasmic reticulum] + NADP+ [endoplasmic reticulum] + 6'-beta-hydroxy simvastatin lactone [endoplasmic reticulum] | several | - | - | -
6HSMVitr | 6'-beta-hydroxy simvastatin lactone [endoplasmic reticulum] → 6'-beta-hydroxy simvastatin lactone [cytosol] | several | - | - | -
6HSMVitr (reversible) | 6'-beta-hydroxy simvastatin lactone [cytosol] → 6'-beta-hydroxy simvastatin lactone [endoplasmic reticulum] | several | - | - | -
acid catalyzed rearrangement of 6-beta-hydroxy-simvastatin to 3-hydroxy simvastatin (No1) | 6'-beta-hydroxy simvastatin lactone [endoplasmic reticulum] + 2.1701e-06 prot_Q64464 [cytosol] → 3'-hydroxy-simvastatin-lactone form [endoplasmic reticulum] | several | - | - | -
3HSMVitr | 3'-hydroxy-simvastatin-lactone form [endoplasmic reticulum] → 3'-hydroxy-simvastatin-lactone form [cytosol] | several | - | - | -
3HSMVitr (reversible) | 3'-hydroxy-simvastatin-lactone form [cytosol] → 3'-hydroxy-simvastatin-lactone form [endoplasmic reticulum] | several | - | - | -
conversion of 3-hydroxy simvastatin lactone to acid form (No1) | H2O + 3'-hydroxy-simvastatin-lactone form + 1.1906e-07 prot_Q62087 → H+ + 3'-hydroxy-simvastatin-acid form | cytosol | - | Pon3 | -
efflux of 3-hydroxy-simvastatin-acid form into bile | ATP [cytosol] + H2O [cytosol] + 3'-hydroxy-simvastatin-acid form [cytosol] → ADP [cytosol] + H+ [cytosol] + Pi [cytosol] + 3'-hydroxy-simvastatin-acid form [extracellular] | several | - | - | -
conversion of 6-beta-hydroxy simvastatin lactone to acid form (No1) | H2O + 6'-beta-hydroxy simvastatin lactone + 1.1906e-07 prot_Q62087 → H+ + 6'-beta-hydroxy simvastatin acid | cytosol | - | Pon3 | -
efflux of 6-beta-hydroxy simvastatin acid into bile | ATP [cytosol] + H2O [cytosol] + 6'-beta-hydroxy simvastatin acid [cytosol] → ADP [cytosol] + H+ [cytosol] + Pi [cytosol] + 6'-beta-hydroxy simvastatin acid [extracellular] | several | - | - | -
oxidation of simvastatin to 6-exomethylene lactone form (No1) | H+ [endoplasmic reticulum] + NADPH [endoplasmic reticulum] + O2 [endoplasmic reticulum] + simvastatin lactone form [endoplasmic reticulum] + 0.00010808 prot_Q64464 [cytosol] → 2 H2O [endoplasmic reticulum] + NADP+ [endoplasmic reticulum] + 6'-exomethylene-simvastatin-lactone form [endoplasmic reticulum] | several | - | - | -
oxidation of 6-exomethylene simvastatin to 6-beta-hydroxy carboxy simvastatin lactone form (No1) | NADPH [endoplasmic reticulum] + 2 O2 [endoplasmic reticulum] + 6'-exomethylene-simvastatin-lactone form [endoplasmic reticulum] + 0.00010808 prot_Q64464 [cytosol] → H2O2 [endoplasmic reticulum] + NADP+ [endoplasmic reticulum] + 6'-beta-carboxy-simvastatin-lactone form [endoplasmic reticulum] | several | - | - | -
6CSMVitr (reversible) | 6'-beta-carboxy-simvastatin-lactone form [endoplasmic reticulum] → 6'-beta-carboxy-simvastatin-lactone form [cytosol] | several | - | - | -
6CSMVitr | 6'-beta-carboxy-simvastatin-lactone form [cytosol] → 6'-beta-carboxy-simvastatin-lactone form [endoplasmic reticulum] | several | - | - | -
conversion of 6-beta-carboxy simvastatin lactone to acid form (No1) | H2O + 6'-beta-carboxy-simvastatin-lactone form + 1.1906e-07 prot_Q62087 → H+ + 6'-beta-carboxy-simvastatin-acid form | cytosol | - | Pon3 | -
efflux of 6-beta-carboxy-simvastatin-acid form into bile | ATP [cytosol] + H2O [cytosol] + 6'-beta-carboxy-simvastatin-acid form [cytosol] → ADP [cytosol] + H+ [cytosol] + Pi [cytosol] + 6'-beta-carboxy-simvastatin-acid form [extracellular] | several | - | - | -
oxidation of 6-exomethylene simvastatin to 6-beta-hydroxy methyl simvastatin (No1) | H+ [endoplasmic reticulum] + H2O [endoplasmic reticulum] + NADPH [endoplasmic reticulum] + O2 [endoplasmic reticulum] + 6'-exomethylene-simvastatin-lactone form [endoplasmic reticulum] + 0.00010808 prot_Q64464 [cytosol] → H2O2 [endoplasmic reticulum] + NADP+ [endoplasmic reticulum] + 6'-beta-hydroxy-methyl-simvastatin-lactone form [endoplasmic reticulum] | several | - | - | -
6HMSMVitr (reversible) | 6'-beta-hydroxy-methyl-simvastatin-lactone form [endoplasmic reticulum] → 6'-beta-hydroxy-methyl-simvastatin-lactone form [cytosol] | several | - | - | -
6HMSMVitr | 6'-beta-hydroxy-methyl-simvastatin-lactone form [cytosol] → 6'-beta-hydroxy-methyl-simvastatin-lactone form [endoplasmic reticulum] | several | - | - | -
conversion of 6-beta-hydroxy-methyl simvastatin lactone to acid form (No1) | H2O + 6'-beta-hydroxy-methyl-simvastatin-lactone form + 1.1906e-07 prot_Q62087 → H+ + 6'-beta-hydroxy-methyl-simvastatin-acid form | cytosol | - | Pon3 | -
efflux of 6-beta-hydroxy-methyl-simvastatin-acid into bile | ATP [cytosol] + H2O [cytosol] + 6'-beta-hydroxy-methyl-simvastatin-acid form [cytosol] → ADP [cytosol] + H+ [cytosol] + Pi [cytosol] + 6'-beta-hydroxy-methyl-simvastatin-acid form [extracellular] | several | - | - | -
beta-glucuronidation of simvastatin-acyl-glucuronide to simvastatin dihydroxy acid form (No1) | H2O [endoplasmic reticulum] + simvastatin-acyl-glucuronide [endoplasmic reticulum] + 1.3889e-06 prot_P12265 [cytosol] → glucuronate [endoplasmic reticulum] + H+ [endoplasmic reticulum] + simvastatin dihydroxy acid form [endoplasmic reticulum] | several | - | Gusb | -
glucuronidation of the open acid form of simvastatin (No2) | 0.0034722 prot_P70691 [cytosol] + pmet_MA-R12843 [endoplasmic reticulum] → UDP [endoplasmic reticulum] + simvastatin-acyl-glucuronide [endoplasmic reticulum] | several | - | Ugt1a2 | -
exit of rosuvastatin into hepatic vein (reversible) | rosuvastatin [extracellular] → rosuvastatin [cytosol] | several | - | - | -
exit of rosuvastatin into hepatic vein | rosuvastatin [cytosol] → rosuvastatin [extracellular] | several | - | - | -
RSVitr | rosuvastatin [cytosol] → rosuvastatin [endoplasmic reticulum] | several | - | - | -
glucuronidation of rosuvastatin in hepatocytes | 2 UDP-glucuronate + rosuvastatin → 2 UDP + rosuvastatin-glucuronide | endoplasmic reticulum | - | - | -
spontaneous conversion to rosuvastatin-5S-lactone in hepatocytes | rosuvastatin-glucuronide → 2 glucuronate + rosuvastatin-5S-lactone | endoplasmic reticulum | - | - | -
RSVLACitr (reversible) | rosuvastatin-5S-lactone [endoplasmic reticulum] → rosuvastatin-5S-lactone [cytosol] | several | - | - | -
RSVLACitr | rosuvastatin-5S-lactone [cytosol] → rosuvastatin-5S-lactone [endoplasmic reticulum] | several | - | - | -
efflux of rosuvastatin-5S-lactone into bile (No1) | ATP [cytosol] + H2O [cytosol] + rosuvastatin-5S-lactone [cytosol] + 5.2214e-06 prot_Q7TMS5 [cytosol] → ADP [cytosol] + H+ [cytosol] + Pi [cytosol] + rosuvastatin-5S-lactone [extracellular] | several | - | Abcg2 | -
conversion of lactone to open acid form of rosuvastatin (No1) | 2 H2O + rosuvastatin-5S-lactone + 1.1906e-07 prot_Q62087 → 2 H+ + rosuvastatin | cytosol | - | Pon3 | -
efflux of rosuvastatin by BCRP from the enterocytes into lumen (No1) | ATP [cytosol] + H2O [cytosol] + rosuvastatin [cytosol] + 5.2214e-06 prot_Q7TMS5 [cytosol] → ADP [cytosol] + H+ [cytosol] + Pi [cytosol] + rosuvastatin [extracellular] | several | - | Abcg2 | -
beta-glucuronidase of rosuvastatin-glucuronide in hepatocytes | 2 H2O + rosuvastatin-glucuronide → 2 glucuronate + 2 H+ + rosuvastatin | endoplasmic reticulum | - | - | -
RSVitr (reversible) | rosuvastatin [endoplasmic reticulum] → rosuvastatin [cytosol] | several | - | - | -
demethylation of rosuvastatin in hepatocytes (arm) | H+ + NADPH + O2 + 2 SAH + rosuvastatin → pmet_MA-R12792 | endoplasmic reticulum | - | Cyp2c29 or Cyp2c38 or Cyp2c39 or Cyp2c65 or Cyp2c66 | -
demethylation of rosuvastatin in hepatocytes (No1) | 0.00010808 prot_Q64458 [cytosol] + pmet_MA-R12792 [endoplasmic reticulum] → H2O2 [endoplasmic reticulum] + NADP+ [endoplasmic reticulum] + 2 SAM [endoplasmic reticulum] + N-desmethyl-rosuvastatin [endoplasmic reticulum] | several | - | Cyp2c29 | -
NDERSVitr (reversible) | N-desmethyl-rosuvastatin [endoplasmic reticulum] → N-desmethyl-rosuvastatin [cytosol] | several | - | - | -
NDERSVitr | N-desmethyl-rosuvastatin [cytosol] → N-desmethyl-rosuvastatin [endoplasmic reticulum] | several | - | - | -
efflux of N-desmethyl-rosuvastatin into bile (No1) | ATP [cytosol] + H2O [cytosol] + N-desmethyl-rosuvastatin [cytosol] + 5.2214e-06 prot_Q7TMS5 [cytosol] → ADP [cytosol] + H+ [cytosol] + Pi [cytosol] + N-desmethyl-rosuvastatin [extracellular] | several | - | Abcg2 | -
demethylation of rosuvastatin in hepatocytes (No2) | 0.00010808 prot_P56655 [cytosol] + pmet_MA-R12792 [endoplasmic reticulum] → H2O2 [endoplasmic reticulum] + NADP+ [endoplasmic reticulum] + 2 SAM [endoplasmic reticulum] + N-desmethyl-rosuvastatin [endoplasmic reticulum] | several | - | Cyp2c38 | -
demethylation of rosuvastatin in hepatocytes (No3) | 0.00010808 prot_P56656 [cytosol] + pmet_MA-R12792 [endoplasmic reticulum] → H2O2 [endoplasmic reticulum] + NADP+ [endoplasmic reticulum] + 2 SAM [endoplasmic reticulum] + N-desmethyl-rosuvastatin [endoplasmic reticulum] | several | - | Cyp2c39 | -
uptake of pravastatin by enterocytes via proton coupled mechanism | H+ [extracellular] + pravastatin [extracellular] → H+ [cytosol] + pravastatin [cytosol] | several | - | - | -
isomerization of pravastatin to 3-alpha-iso-pravastatin in hepatocytes | pravastatin → 3-alpha-iso-pravastatin | cytosol | - | - | -
3ISPVSitr (reversible) | 3-alpha-iso-pravastatin [cytosol] → 3-alpha-iso-pravastatin [endoplasmic reticulum] | several | - | - | -
3ISPVSitr | 3-alpha-iso-pravastatin [endoplasmic reticulum] → 3-alpha-iso-pravastatin [cytosol] | several | - | - | -
efflux of 3-alpha-iso-pravastatin into bile (arm) | ATP + H2O + 3-alpha-iso-pravastatin → pmet_MA-R12383 | cytosol | - | Abcb11 or Abcc2 or Abcg2 | -
efflux of 3-alpha-iso-pravastatin into bile (No1) | 5.2214e-06 prot_Q9QY30 [cytosol] + pmet_MA-R12383 [cytosol] → ADP [cytosol] + H+ [cytosol] + Pi [cytosol] + 3-alpha-iso-pravastatin [extracellular] | several | - | Abcb11 | -
efflux of 3-alpha-iso-pravastatin into bile (No2) | 5.2214e-06 prot_Q8VI47 [cytosol] + pmet_MA-R12383 [cytosol] → ADP [cytosol] + H+ [cytosol] + Pi [cytosol] + 3-alpha-iso-pravastatin [extracellular] | several | - | Abcc2 | -
efflux of 3-alpha-iso-pravastatin into bile (No3) | 5.2214e-06 prot_Q7TMS5 [cytosol] + pmet_MA-R12383 [cytosol] → ADP [cytosol] + H+ [cytosol] + Pi [cytosol] + 3-alpha-iso-pravastatin [extracellular] | several | - | Abcg2 | -
oxidation of 3-alpha-iso-pravastatin to 5,6-epoxy-3-alpha-iso-pravastatin in hepatocytes (No1) | H+ [endoplasmic reticulum] + NADPH [endoplasmic reticulum] + O2 [endoplasmic reticulum] + 3-alpha-iso-pravastatin [endoplasmic reticulum] + 0.00010808 prot_Q64464 [cytosol] → H2O [endoplasmic reticulum] + NADP+ [endoplasmic reticulum] + 5,6-epoxy-3-alpha-iso-pravastatin [endoplasmic reticulum] | several | - | Cyp3a13 | -
56EPPVSitr | 5,6-epoxy-3-alpha-iso-pravastatin [endoplasmic reticulum] → 5,6-epoxy-3-alpha-iso-pravastatin [cytosol] | several | - | - | -
exit of 5,6-epoxy-3-alpha-iso-pravastatin into hepatic vein | 5,6-epoxy-3-alpha-iso-pravastatin [cytosol] → 5,6-epoxy-3-alpha-iso-pravastatin [extracellular] | several | - | - | -
exit of 5,6-epoxy-3-alpha-iso-pravastatin into hepatic vein (reversible) | 5,6-epoxy-3-alpha-iso-pravastatin [extracellular] → 5,6-epoxy-3-alpha-iso-pravastatin [cytosol] | several | - | - | -
56EPPVSitr (reversible) | 5,6-epoxy-3-alpha-iso-pravastatin [cytosol] → 5,6-epoxy-3-alpha-iso-pravastatin [endoplasmic reticulum] | several | - | - | -
efflux of 5,6-epoxy-3-alpha-iso-pravastatin into bile (arm) | ATP + H2O + 5,6-epoxy-3-alpha-iso-pravastatin → pmet_MA-R12410 | cytosol | - | Abcb11 or Abcc2 or Abcg2 | -
efflux of 5,6-epoxy-3-alpha-iso-pravastatin into bile (No1) | 5.2214e-06 prot_Q9QY30 [cytosol] + pmet_MA-R12410 [cytosol] → ADP [cytosol] + H+ [cytosol] + Pi [cytosol] + 5,6-epoxy-3-alpha-iso-pravastatin [extracellular] | several | - | Abcb11 | -
efflux of 5,6-epoxy-3-alpha-iso-pravastatin into bile (No2) | 5.2214e-06 prot_Q8VI47 [cytosol] + pmet_MA-R12410 [cytosol] → ADP [cytosol] + H+ [cytosol] + Pi [cytosol] + 5,6-epoxy-3-alpha-iso-pravastatin [extracellular] | several | - | Abcc2 | -
efflux of 5,6-epoxy-3-alpha-iso-pravastatin into bile (No3) | 5.2214e-06 prot_Q7TMS5 [cytosol] + pmet_MA-R12410 [cytosol] → ADP [cytosol] + H+ [cytosol] + Pi [cytosol] + 5,6-epoxy-3-alpha-iso-pravastatin [extracellular] | several | - | Abcg2 | -
oxidation of 3-alpha-iso-pravastatin to 7-hydroxy-3-alpha-iso-pravastatin in hepatocytes (No1) | H+ [endoplasmic reticulum] + NADPH [endoplasmic reticulum] + O2 [endoplasmic reticulum] + 3-alpha-iso-pravastatin [endoplasmic reticulum] + 0.00010808 prot_Q64464 [cytosol] → H2O [endoplasmic reticulum] + NADP+ [endoplasmic reticulum] + 7-hydroxy-3-alpha-iso-pravastatin [endoplasmic reticulum] | several | - | Cyp3a13 | -
7HPVSitr | 7-hydroxy-3-alpha-iso-pravastatin [endoplasmic reticulum] → 7-hydroxy-3-alpha-iso-pravastatin [cytosol] | several | - | - | -
exit of 7-hydroxy-3-alpha-iso-pravastatin into hepatic vein | 7-hydroxy-3-alpha-iso-pravastatin [cytosol] → 7-hydroxy-3-alpha-iso-pravastatin [extracellular] | several | - | - | -
exit of 7-hydroxy-3-alpha-iso-pravastatin into hepatic vein (reversible) | 7-hydroxy-3-alpha-iso-pravastatin [extracellular] → 7-hydroxy-3-alpha-iso-pravastatin [cytosol] | several | - | - | -
7HPVSitr (reversible) | 7-hydroxy-3-alpha-iso-pravastatin [cytosol] → 7-hydroxy-3-alpha-iso-pravastatin [endoplasmic reticulum] | several | - | - | -
efflux of 7-hydroxy-3-alpha-iso-pravastatin into bile (arm) | ATP + H2O + 7-hydroxy-3-alpha-iso-pravastatin → pmet_MA-R12458 | cytosol | - | Abcb11 or Abcc2 or Abcg2 | -
efflux of 7-hydroxy-3-alpha-iso-pravastatin into bile (No1) | 5.2214e-06 prot_Q9QY30 [cytosol] + pmet_MA-R12458 [cytosol] → ADP [cytosol] + H+ [cytosol] + Pi [cytosol] + 7-hydroxy-3-alpha-iso-pravastatin [extracellular] | several | - | Abcb11 | -
efflux of 7-hydroxy-3-alpha-iso-pravastatin into bile (No2) | 5.2214e-06 prot_Q8VI47 [cytosol] + pmet_MA-R12458 [cytosol] → ADP [cytosol] + H+ [cytosol] + Pi [cytosol] + 7-hydroxy-3-alpha-iso-pravastatin [extracellular] | several | - | Abcc2 | -
efflux of 7-hydroxy-3-alpha-iso-pravastatin into bile (No3) | 5.2214e-06 prot_Q7TMS5 [cytosol] + pmet_MA-R12458 [cytosol] → ADP [cytosol] + H+ [cytosol] + Pi [cytosol] + 7-hydroxy-3-alpha-iso-pravastatin [extracellular] | several | - | Abcg2 | -
isomerization of pravastatin to 6-epi-pravastatin in hepatocytes | pravastatin → 6-epipravastatin | cytosol | - | - | -
efflux of 6-epipravastatin into bile (arm) | ATP + H2O + 6-epipravastatin → pmet_MA-R12428 | cytosol | - | Abcb11 or Abcc2 or Abcg2 | -
efflux of 6-epipravastatin into bile (No1) | 5.2214e-06 prot_Q9QY30 [cytosol] + pmet_MA-R12428 [cytosol] → ADP [cytosol] + H+ [cytosol] + Pi [cytosol] + 6-epipravastatin [extracellular] | several | - | Abcb11 | -
efflux of 6-epipravastatin into bile (No2) | 5.2214e-06 prot_Q8VI47 [cytosol] + pmet_MA-R12428 [cytosol] → ADP [cytosol] + H+ [cytosol] + Pi [cytosol] + 6-epipravastatin [extracellular] | several | - | Abcc2 | -
efflux of 6-epipravastatin into bile (No3) | 5.2214e-06 prot_Q7TMS5 [cytosol] + pmet_MA-R12428 [cytosol] → ADP [cytosol] + H+ [cytosol] + Pi [cytosol] + 6-epipravastatin [extracellular] | several | - | Abcg2 | -
pravastatin exit into portal blood | pravastatin [cytosol] → pravastatin [extracellular] | several | - | - | -
pravastatin exit into portal blood (reversible) | pravastatin [extracellular] → pravastatin [cytosol] | several | - | - | -
PVSitr | pravastatin [cytosol] → pravastatin [endoplasmic reticulum] | several | - | - | -
glucuronidation of pravastatin in hepatocytes | UDP-glucuronate + pravastatin → H+ + UDP + pravastatin glucuronide | endoplasmic reticulum | - | - | -
PVSGLUCitr | pravastatin glucuronide [endoplasmic reticulum] → pravastatin glucuronide [cytosol] | several | - | - | -
exit of pravastatin glucuronide into hepatic vein | pravastatin glucuronide [cytosol] → pravastatin glucuronide [extracellular] | several | - | - | -
exit of pravastatin glucuronide into hepatic vein (reversible) | pravastatin glucuronide [extracellular] → pravastatin glucuronide [cytosol] | several | - | - | -
PVSGLUCitr (reversible) | pravastatin glucuronide [cytosol] → pravastatin glucuronide [endoplasmic reticulum] | several | - | - | -
efflux of pravastatin glucuronide into bile (arm) | ATP + H2O + pravastatin glucuronide → pmet_MA-R12823 | cytosol | - | Abcb11 or Abcc2 or Abcg2 | -
efflux of pravastatin glucuronide into bile (No1) | 5.2214e-06 prot_Q9QY30 [cytosol] + pmet_MA-R12823 [cytosol] → ADP [cytosol] + H+ [cytosol] + Pi [cytosol] + pravastatin glucuronide [extracellular] | several | - | Abcb11 | -
efflux of pravastatin glucuronide into bile (No2) | 5.2214e-06 prot_Q8VI47 [cytosol] + pmet_MA-R12823 [cytosol] → ADP [cytosol] + H+ [cytosol] + Pi [cytosol] + pravastatin glucuronide [extracellular] | several | - | Abcc2 | -
efflux of pravastatin glucuronide into bile (No3) | 5.2214e-06 prot_Q7TMS5 [cytosol] + pmet_MA-R12823 [cytosol] → ADP [cytosol] + H+ [cytosol] + Pi [cytosol] + pravastatin glucuronide [extracellular] | several | - | Abcg2 | -
PVSitr (reversible) | pravastatin [endoplasmic reticulum] → pravastatin [cytosol] | several | - | - | -
uptake of pravastatin by enterocytes via proton coupled mechanism (reversible) | H+ [cytosol] + pravastatin [cytosol] → H+ [extracellular] + pravastatin [extracellular] | several | - | - | -
pravastatin efflux into lumen for excretion into feces (arm) | ATP + H2O + pravastatin → pmet_MA-R12821 | cytosol | - | Abcc2 or Abcg2 | -
pravastatin efflux into lumen for excretion into feces (No1) | 5.2214e-06 prot_Q8VI47 [cytosol] + pmet_MA-R12821 [cytosol] → ADP [cytosol] + H+ [cytosol] + Pi [cytosol] + pravastatin [extracellular] | several | - | Abcc2 | -
pravastatin efflux into lumen for excretion into feces (No2) | 5.2214e-06 prot_Q7TMS5 [cytosol] + pmet_MA-R12821 [cytosol] → ADP [cytosol] + H+ [cytosol] + Pi [cytosol] + pravastatin [extracellular] | several | - | Abcg2 | -
conversion of pravastatin to 3-alpha-5-beta-dihydroxy pravastatin in entercoytes (No1) | H+ [endoplasmic reticulum] + 2 NADPH [endoplasmic reticulum] + 2 O2 [endoplasmic reticulum] + pravastatin [endoplasmic reticulum] + 0.00021617 prot_Q64464 [cytosol] → 2 H2O [endoplasmic reticulum] + 2 NADP+ [endoplasmic reticulum] + 3'-alpha,5'beta-dihydroxy-pravastatin / 3'-alpha5'beta6'beta-trihydroxy pravastatin [endoplasmic reticulum] | several | - | Cyp3a13 | -
35DHPVSitr | 3'-alpha,5'beta-dihydroxy-pravastatin / 3'-alpha5'beta6'beta-trihydroxy pravastatin [endoplasmic reticulum] → 3'-alpha,5'beta-dihydroxy-pravastatin / 3'-alpha5'beta6'beta-trihydroxy pravastatin [cytosol] | several | - | - | -
35DHPVSitr (reversible) | 3'-alpha,5'beta-dihydroxy-pravastatin / 3'-alpha5'beta6'beta-trihydroxy pravastatin [cytosol] → 3'-alpha,5'beta-dihydroxy-pravastatin / 3'-alpha5'beta6'beta-trihydroxy pravastatin [endoplasmic reticulum] | several | - | - | -
oxidation of pravastatin to 3-hydroxy pravastatin in hepatocytes (arm) | H+ + NADPH + O2 + pravastatin → pmet_MA-R12375 | endoplasmic reticulum | - | Cyp3a13 or Cyp4f14 or Cyp4f18 | -
oxidation of pravastatin to 3-hydroxy pravastatin in hepatocytes (No1) | 0.00010808 prot_Q64464 [cytosol] + pmet_MA-R12375 [endoplasmic reticulum] → H2O [endoplasmic reticulum] + NADP+ [endoplasmic reticulum] + 3'-S-hydroxy-pravastatin [endoplasmic reticulum] | several | - | Cyp3a13 | -
3HPVSitr | 3'-S-hydroxy-pravastatin [endoplasmic reticulum] → 3'-S-hydroxy-pravastatin [cytosol] | several | - | - | -
3HPVSitr (reversible) | 3'-S-hydroxy-pravastatin [cytosol] → 3'-S-hydroxy-pravastatin [endoplasmic reticulum] | several | - | - | -
efflux of 3-S-hydroxy-pravastatin into bile (arm) | ATP + H2O + 3'-S-hydroxy-pravastatin → pmet_MA-R12376 | cytosol | - | Abcb11 or Abcc2 or Abcg2 | -
efflux of 3-S-hydroxy-pravastatin into bile (No1) | 5.2214e-06 prot_Q9QY30 [cytosol] + pmet_MA-R12376 [cytosol] → ADP [cytosol] + H+ [cytosol] + Pi [cytosol] + 3'-S-hydroxy-pravastatin [extracellular] | several | - | Abcb11 | -
efflux of 3-S-hydroxy-pravastatin into bile (No2) | 5.2214e-06 prot_Q8VI47 [cytosol] + pmet_MA-R12376 [cytosol] → ADP [cytosol] + H+ [cytosol] + Pi [cytosol] + 3'-S-hydroxy-pravastatin [extracellular] | several | - | Abcc2 | -
efflux of 3-S-hydroxy-pravastatin into bile (No3) | 5.2214e-06 prot_Q7TMS5 [cytosol] + pmet_MA-R12376 [cytosol] → ADP [cytosol] + H+ [cytosol] + Pi [cytosol] + 3'-S-hydroxy-pravastatin [extracellular] | several | - | Abcg2 | -
oxidation of pravastatin to 3-hydroxy pravastatin in hepatocytes (No2) | 0.00010808 prot_Q9EP75 [cytosol] + pmet_MA-R12375 [endoplasmic reticulum] → H2O [endoplasmic reticulum] + NADP+ [endoplasmic reticulum] + 3'-S-hydroxy-pravastatin [endoplasmic reticulum] | several | - | Cyp4f14 | -
oxidation of pravastatin to 3-hydroxy pravastatin in hepatocytes (No3) | 0.00010808 prot_Q99N16 [cytosol] + pmet_MA-R12375 [endoplasmic reticulum] → H2O [endoplasmic reticulum] + NADP+ [endoplasmic reticulum] + 3'-S-hydroxy-pravastatin [endoplasmic reticulum] | several | - | Cyp4f18 | -
oxidation of pravastatin to desacyl pravastatin in hepatocytes (No1) | 6 H+ [endoplasmic reticulum] + NADPH [endoplasmic reticulum] + 5 SAH [endoplasmic reticulum] + pravastatin [endoplasmic reticulum] + 0.00010808 prot_Q64464 [cytosol] → 2 H2O [endoplasmic reticulum] + NADP+ [endoplasmic reticulum] + 5 SAM [endoplasmic reticulum] + desacyl dehydro-pravastatin [endoplasmic reticulum] | several | - | Cyp3a13 | -
DSPVSitr | desacyl dehydro-pravastatin [endoplasmic reticulum] → desacyl dehydro-pravastatin [cytosol] | several | - | - | -
exit of desacyl dehydro-pravastatin into hepatic vein | desacyl dehydro-pravastatin [cytosol] → desacyl dehydro-pravastatin [extracellular] | several | - | - | -
exit of desacyl dehydro-pravastatin into hepatic vein (reversible) | desacyl dehydro-pravastatin [extracellular] → desacyl dehydro-pravastatin [cytosol] | several | - | - | -
DSPVSitr (reversible) | desacyl dehydro-pravastatin [cytosol] → desacyl dehydro-pravastatin [endoplasmic reticulum] | several | - | - | -
efflux of desacyl dehydro-pravastatin into bile (arm) | ATP + H2O + desacyl dehydro-pravastatin → pmet_MA-R12570 | cytosol | - | Abcb11 or Abcc2 or Abcg2 | -
efflux of desacyl dehydro-pravastatin into bile (No1) | 5.2214e-06 prot_Q9QY30 [cytosol] + pmet_MA-R12570 [cytosol] → ADP [cytosol] + H+ [cytosol] + Pi [cytosol] + desacyl dehydro-pravastatin [extracellular] | several | - | Abcb11 | -
efflux of desacyl dehydro-pravastatin into bile (No2) | 5.2214e-06 prot_Q8VI47 [cytosol] + pmet_MA-R12570 [cytosol] → ADP [cytosol] + H+ [cytosol] + Pi [cytosol] + desacyl dehydro-pravastatin [extracellular] | several | - | Abcc2 | -
efflux of desacyl dehydro-pravastatin into bile (No3) | 5.2214e-06 prot_Q7TMS5 [cytosol] + pmet_MA-R12570 [cytosol] → ADP [cytosol] + H+ [cytosol] + Pi [cytosol] + desacyl dehydro-pravastatin [extracellular] | several | - | Abcg2 | -
formation of triol metabolite of pravastatin in hepatocytes (No1) | 2 H+ [endoplasmic reticulum] + 2 NADPH [endoplasmic reticulum] + 2 O2 [endoplasmic reticulum] + pravastatin [endoplasmic reticulum] + 0.00021617 prot_Q64464 [cytosol] → H2O2 [endoplasmic reticulum] + 2 NADP+ [endoplasmic reticulum] + triol metabolite of pravastatin [endoplasmic reticulum] | several | - | Cyp3a13 | -
TRIPVSitr | triol metabolite of pravastatin [endoplasmic reticulum] → triol metabolite of pravastatin [cytosol] | several | - | - | -
exit of triol metabolite of pravastatin into hepatic vein | triol metabolite of pravastatin [cytosol] → triol metabolite of pravastatin [extracellular] | several | - | - | -
exit of triol metabolite of pravastatin into hepatic vein (reversible) | triol metabolite of pravastatin [extracellular] → triol metabolite of pravastatin [cytosol] | several | - | - | -
TRIPVSitr (reversible) | triol metabolite of pravastatin [cytosol] → triol metabolite of pravastatin [endoplasmic reticulum] | several | - | - | -
oxidation of triol metabolite to 3-keto-5,6,-dihydroxy-pravastatin in hepatocytes (No1) | H+ [endoplasmic reticulum] + NADPH [endoplasmic reticulum] + O2 [endoplasmic reticulum] + triol metabolite of pravastatin [endoplasmic reticulum] + 0.00010808 prot_Q64464 [cytosol] → 2 H2O [endoplasmic reticulum] + NADP+ [endoplasmic reticulum] + 3-keto-5,6,-dihydroxy-pravastatin [endoplasmic reticulum] | several | - | Cyp3a13 | -
56DHPVSitr | 3-keto-5,6,-dihydroxy-pravastatin [endoplasmic reticulum] → 3-keto-5,6,-dihydroxy-pravastatin [cytosol] | several | - | - | -
exit of 3-keto-5,6,-dihydroxy-pravastatin into hepatic vein | 3-keto-5,6,-dihydroxy-pravastatin [cytosol] → 3-keto-5,6,-dihydroxy-pravastatin [extracellular] | several | - | - | -
exit of 3-keto-5,6,-dihydroxy-pravastatin into hepatic vein (reversible) | 3-keto-5,6,-dihydroxy-pravastatin [extracellular] → 3-keto-5,6,-dihydroxy-pravastatin [cytosol] | several | - | - | -
56DHPVSitr (reversible) | 3-keto-5,6,-dihydroxy-pravastatin [cytosol] → 3-keto-5,6,-dihydroxy-pravastatin [endoplasmic reticulum] | several | - | - | -
efflux of 3-keto-5,6,-dihydroxy-pravastatin into bile (arm) | ATP + H2O + 3-keto-5,6,-dihydroxy-pravastatin → pmet_MA-R12407 | cytosol | - | Abcb11 or Abcc2 or Abcg2 | -
efflux of 3-keto-5,6,-dihydroxy-pravastatin into bile (No1) | 5.2214e-06 prot_Q9QY30 [cytosol] + pmet_MA-R12407 [cytosol] → ADP [cytosol] + H+ [cytosol] + Pi [cytosol] + 3-keto-5,6,-dihydroxy-pravastatin [extracellular] | several | - | Abcb11 | -
efflux of 3-keto-5,6,-dihydroxy-pravastatin into bile (No2) | 5.2214e-06 prot_Q8VI47 [cytosol] + pmet_MA-R12407 [cytosol] → ADP [cytosol] + H+ [cytosol] + Pi [cytosol] + 3-keto-5,6,-dihydroxy-pravastatin [extracellular] | several | - | Abcc2 | -
efflux of 3-keto-5,6,-dihydroxy-pravastatin into bile (No3) | 5.2214e-06 prot_Q7TMS5 [cytosol] + pmet_MA-R12407 [cytosol] → ADP [cytosol] + H+ [cytosol] + Pi [cytosol] + 3-keto-5,6,-dihydroxy-pravastatin [extracellular] | several | - | Abcg2 | -
efflux of triol metabolite of pravastatin into bile (arm) | ATP + H2O + triol metabolite of pravastatin → pmet_MA-R12870 | cytosol | - | Abcb11 or Abcc2 or Abcg2 | -
efflux of triol metabolite of pravastatin into bile (No1) | 5.2214e-06 prot_Q9QY30 [cytosol] + pmet_MA-R12870 [cytosol] → ADP [cytosol] + H+ [cytosol] + Pi [cytosol] + triol metabolite of pravastatin [extracellular] | several | - | Abcb11 | -
efflux of triol metabolite of pravastatin into bile (No2) | 5.2214e-06 prot_Q8VI47 [cytosol] + pmet_MA-R12870 [cytosol] → ADP [cytosol] + H+ [cytosol] + Pi [cytosol] + triol metabolite of pravastatin [extracellular] | several | - | Abcc2 | -
efflux of triol metabolite of pravastatin into bile (No3) | 5.2214e-06 prot_Q7TMS5 [cytosol] + pmet_MA-R12870 [cytosol] → ADP [cytosol] + H+ [cytosol] + Pi [cytosol] + triol metabolite of pravastatin [extracellular] | several | - | Abcg2 | -
efflux of pitavastatin from enterocytes into portal blood (reversible) | pitavastatin [extracellular] → pitavastatin [cytosol] | several | - | - | -
efflux of pitavastatin from enterocytes into portal blood | pitavastatin [cytosol] → pitavastatin [extracellular] | several | - | - | -
PTVSTitr | pitavastatin [cytosol] → pitavastatin [endoplasmic reticulum] | several | - | - | -
PTVSTitr (reversible) | pitavastatin [endoplasmic reticulum] → pitavastatin [cytosol] | several | - | - | -
efflux of pitavastatin by BCRP from the enterocytes into lumen (No1) | ATP [cytosol] + H2O [cytosol] + pitavastatin [cytosol] + 5.2214e-06 prot_Q7TMS5 [cytosol] → ADP [cytosol] + H+ [cytosol] + Pi [cytosol] + pitavastatin [extracellular] | several | - | Abcg2 | -
glucuronidation of pitavastatin in hepatocytes (arm) | 2 UDP-glucuronate + pitavastatin → pmet_MA-R12812 | endoplasmic reticulum | - | Ugt1a1 or Ugt1a2 or Ugt1a5 or Ugt1a6b or Ugt2b1 | -
glucuronidation of pitavastatin in hepatocytes (No1) | 0.0034722 prot_Q63886 [cytosol] + pmet_MA-R12812 [endoplasmic reticulum] → 2 UDP [endoplasmic reticulum] + pitavastatin-glucuronide [endoplasmic reticulum] | several | - | Ugt1a1 | -
spontaneous conversion of glucuronide to lactone form of pitavastatin in hepatocytes | pitavastatin-glucuronide → 2 glucuronate + pitavastatin-lactone | endoplasmic reticulum | - | - | -
PTVSTLACitr | pitavastatin-lactone [endoplasmic reticulum] → pitavastatin-lactone [cytosol] | several | - | - | -
exit of pravastatin-lactone into hepatic vein | pitavastatin-lactone [cytosol] → pitavastatin-lactone [extracellular] | several | - | - | -
exit of pravastatin-lactone into hepatic vein (reversible) | pitavastatin-lactone [extracellular] → pitavastatin-lactone [cytosol] | several | - | - | -
PTVSTLACitr (reversible) | pitavastatin-lactone [cytosol] → pitavastatin-lactone [endoplasmic reticulum] | several | - | - | -
hydrolysis of latone to free acid form of pitavastatin in hepatocytes (No1) | 2 H2O [endoplasmic reticulum] + pitavastatin-lactone [endoplasmic reticulum] + 1.1906e-07 prot_Q62087 [cytosol] → 2 H+ [endoplasmic reticulum] + pitavastatin [endoplasmic reticulum] | several | - | Pon3 | -
oxidation of pitavastatin to pitavastatin-M13 in hepatocytes (arm) | H+ + NADPH + 2 O2 + pitavastatin → pmet_MA-R12815 | endoplasmic reticulum | - | Cyp2c29 or Cyp2c38 or Cyp2c39 or Cyp2c65 | -
oxidation of pitavastatin to pitavastatin-M13 in hepatocytes (No1) | 0.00010808 prot_Q64458 [cytosol] + pmet_MA-R12815 [endoplasmic reticulum] → H2O2 [endoplasmic reticulum] + NADP+ [endoplasmic reticulum] + pitavastatin-M13 [endoplasmic reticulum] | several | - | Cyp2c29 | -
PTVSTM13itr | pitavastatin-M13 [endoplasmic reticulum] → pitavastatin-M13 [cytosol] | several | - | - | -
PTVSTM13te | pitavastatin-M13 [cytosol] → pitavastatin-M13 [extracellular] | several | - | - | -
PTVSTM13te (reversible) | pitavastatin-M13 [extracellular] → pitavastatin-M13 [cytosol] | several | - | - | -
PTVSTM13itr (reversible) | pitavastatin-M13 [cytosol] → pitavastatin-M13 [endoplasmic reticulum] | several | - | - | -
oxidation of pitavastatin to pitavastatin-M13 in hepatocytes (No2) | 0.00010808 prot_P56655 [cytosol] + pmet_MA-R12815 [endoplasmic reticulum] → H2O2 [endoplasmic reticulum] + NADP+ [endoplasmic reticulum] + pitavastatin-M13 [endoplasmic reticulum] | several | - | Cyp2c38 | -